Phosphotransferase system (PTS) - Pectobacterium atrosepticum SCRI1043
KEGG pathway eca02060
Organism: Pectobacterium atrosepticum SCRI1043 (Prokaryotes > Bacteria > Enterobacteria > Pectobacterium)
The steps and any description are KEGG's general ones. This genome's genes are matched to them by orthology.
Class: Environmental Information Processing > Membrane transport

The phosphoenolpyruvate (PEP)-dependent phosphotransferase system (PTS) is a major mechanism used by bacteria for uptake of carbohydrates, particularly hexoses, hexitols, and disaccharides, where the source of energy is from PEP. The PTS consists of two general components, enzyme I (EI) and histidine phosphocarrier protein (HPr), and of membrane-bound sugar specific permeases (enzymes II). Each enzyme II (EII) complex consists of one or two hydrophobic integral membrane domains (domains C and D) and two hydrophilic domains (domains A and B). EII complexes may exist as distinct proteins or as a single multidomain protein. The PTS catalyzes the uptake of carbohydrates and their conversion into their respective phosphoesters during transport. There are four successive phosphoryl transfers in the PTS. Initial autophosphorylation of EI, using PEP as a substrate, is followed by transfer of the phosphoryl group from EI to HPr. EIIA catalyzes the self-phosphoryl transfer from HPr after which the phosphoryl group is transferred to histidine or cysteine residues of EIIB. The sugar is transported through the membrane-bound EIIC and is phosphorylated by the appropriate sugar-specific EIIB.

[Interactions and regulation (reference wiring, genes placed by orthology)]
* Key: -> activation, -| inhibition, => induced expression, =| repressed expression, --- binding, -+- dissociation, ..> indirect effect, -/- lost interaction, ... state change.
* ptsI -> ptsH (phosphorylation)
* ptsH -> the complex of crr + ptsG; nagE; the complex of ECA3225 [malX] + crr; scrA; arbF group (arbF, ECA0661 [bglF], ECA0860 [bglF], ECA4388 [bglF]); the complex of ascF + crr; the complex of treB + crr; crr; the complex of licC group (licC, ECA2488 [celB], ECA4408 [celB], ECA4434 [celB]) + ECA3645 [celA]/ECA4409 [celA]/ECA4435 [celA] + ECA2489 [celC] group (ECA2489 [celC], ECA3136 [celC], ECA3648 [celC], ECA4433 [celC]); mtlA; the complex of manZ + manY + manX; the complex of ECA2354 [ulaA]/ECA3775 [ulaA] + sgcA/ECA2356 [ulaC] + ECA2353 [ulaB]/ECA3774 [ulaB] (phosphorylation)
* The complex of crr + ptsG is linked to D-Glucose 6-phosphate (relation type not given)
* The complex of manZ + manY + manX is linked to D-Mannose 6-phosphate (relation type not given)
* nagE is linked to N-Acetyl-D-glucosamine 6-phosphate (relation type not given)
* The complex of ECA3225 [malX] + crr is linked to Maltose 6'-phosphate/D-Glucose 6-phosphate (relation type not given)
* arbF group is linked to Arbutin 6-phosphate/Salicin 6-phosphate (relation type not given)
* scrA is linked to Sucrose 6-phosphate (relation type not given)
* The complex of ascF + crr is linked to Arbutin 6-phosphate/Salicin 6-phosphate/6-Phospho-beta-D-glucosyl-(1,4)-D-glucose (relation type not given)
* crr is linked to N-Acetylmuramic acid 6-phosphate (relation type not given)
* The complex of treB + crr is linked to alpha,alpha'-Trehalose 6-phosphate (relation type not given)
* mtlA is linked to D-Mannitol 1-phosphate (relation type not given)
* The complex of ECA2354 [ulaA]/ECA3775 [ulaA] + sgcA/ECA2356 [ulaC] + ECA2353 [ulaB]/ECA3774 [ulaB] is linked to L-Ascorbate 6-phosphate (relation type not given)
* The complex of licC group + ECA3645 [celA]/ECA4409 [celA]/ECA4435 [celA] + ECA2489 [celC] group is linked to N,N'-Diacetylchitobiose 6'-phosphate/6-Phospho-beta-D-glucosyl-(1,4)-D-glucose (relation type not given)
* ptsI -> fruB/ptsH (phosphorylation)
* fruB/ptsH -> fruA group (fruA, ECA0340 [fruA], ECA0341 [fruAb], ECA0342 [fruB]) (phosphorylation)
* D-Glucose is linked to the complex of crr + ptsG (relation type not given)
* D-Mannose is linked to the complex of manZ + manY + manX (relation type not given)
* fruK is linked to beta-D-Fructose 1,6-bisphosphate (relation type not given)
* N-Acetyl-D-glucosamine is linked to nagE (relation type not given)
* Maltose/D-Glucose is linked to the complex of ECA3225 [malX] + crr (relation type not given)
* ptsP -> ptsO (phosphorylation)
* ptsO -> ptsN (phosphorylation)
* Sucrose is linked to scrA (relation type not given)
* Arbutin/Salicin is linked to arbF group (relation type not given)
* Arbutin/Salicin/Cellobiose is linked to the complex of ascF + crr (relation type not given)
* Nitrogen is linked to ptsN (relation type not given)
* alpha,alpha-Trehalose is linked to the complex of treB + crr (relation type not given)
* N-Acetylmuramate is linked to crr (relation type not given)
* Mannitol is linked to mtlA (relation type not given)
* Ascorbate is linked to the complex of ECA2354 [ulaA]/ECA3775 [ulaA] + sgcA/ECA2356 [ulaC] + ECA2353 [ulaB]/ECA3774 [ulaB] (relation type not given)
* Cellobiose/Chitobiose is linked to the complex of licC group + ECA3645 [celA]/ECA4409 [celA]/ECA4435 [celA] + ECA2489 [celC] group (relation type not given)

[Genes]
* mtlA (ECA0087): PTS system, mannitol-specific IIabc component [K02800; EC 2.7.1.197]
* ptsO (ECA0284): phosphocarrier protein [K08485]
* ptsN (ECA0286): putative nitrogen regulatory protein [K02806; EC 2.7.1.-]
* ECA0340: PTS system, IIbc component [K02770; EC 2.7.1.202]
* ECA0341: PTS system, IIb component [K02769; EC 2.7.1.202]
* ECA0342: PTS system, EIIa component [K02768; EC 2.7.1.202]
* scrA (ECA0362): PTS system, sucrose-specific IIbc component [K02810; EC 2.7.1.211]
* ECA0661: PTS system, beta-glucoside-specific IIabc component [K02757; EC 2.7.1.-]
* ECA0860: PTS system, IIabc component [K02757; EC 2.7.1.-]
* crr (ECA0891): PTS system, glucose-specific IIa component [K02777; EC 2.7.1.-]
* ptsI (ECA0892): phosphoenolpyruvate-protein phosphotransferase [K08483; EC 2.7.3.9]
* ptsH (ECA0893): PTS system phosphocarrier protein [K02784]
* ptsP (ECA0986): phosphoenolpyruvate-protein phosphotransferase [K08484; EC 2.7.3.9]
* nagE (ECA1327): PTS system, N-acetylglucosamine-specific IIABC component [K02804; EC 2.7.1.193]
* ptsG (ECA1805): PTS system, glucose-specific IIBC component [K02779; EC 2.7.1.199]
* aglA (ECA1848): PTS system, alpha-glucoside-specific IIBC component [K02750; EC 2.7.1.208, 2.7.1.-]
* arbF (ECA1870): PTS system, beta-glucoside-specific IIABC component [K02757; EC 2.7.1.-]
* ascF (ECA2165): PTS system, arbutin-, cellobiose-, and salicin-specific IIabc component [K02753; EC 2.7.1.-]
* ECA2353: putative exported protein [K02822; EC 2.7.1.194]
* ECA2354: putative membrane protein [K03475]
* ECA2356: putative sugar phosphotransferase enzyme IIa component [K02821; EC 2.7.1.194]
* manX (ECA2385): PTS system, mannose-specific IIab component [K02794; EC 2.7.1.191]
* manY (ECA2386): PTS system, mannose-specific IIc component [K02795]
* manZ (ECA2387): PTS system, mannose-specific iid component [K02796]
* ECA2488: PTS system, cellobiose-specific IIc component [K02761]
* ECA2489: PTS system, cellobiose-specific IIa component [K02759; EC 2.7.1.196, 2.7.1.205]
* fruA (ECA2727): pts system, fructose-specific IIbc component [K02770; EC 2.7.1.202]
* fruK (ECA2728): 1-phosphofructokinase [K00882; EC 2.7.1.56]
* fruB (ECA2729): PTS system, fructose-specific IIa/Fpr component [K11183; EC 2.7.1.202]
* treB (ECA3013): PTS system, trehalose-specific IIbc component [K02819; EC 2.7.1.201]
* ECA3136: PTS system, cellobiose-specific IIa component [K02759; EC 2.7.1.196, 2.7.1.205]
* ECA3225: PTS system, alpha-glucoside-specific IIbc component [K02791; EC 2.7.1.199, 2.7.1.208]
* ECA3645: PTS system, lichenan-specific IIb component [K02760; EC 2.7.1.196, 2.7.1.205]
* licC (ECA3647): PTS system, lichenan-specific IIc component [K02761]
* ECA3648: PTS system, cellobiose-specific IIa component [K02759; EC 2.7.1.196, 2.7.1.205]
* sgcA (ECA3773): putative phosphotransferase enzyme II, A component [K02821; EC 2.7.1.194]
* ECA3774: conserved hypothetical protein [K02822; EC 2.7.1.194]
* ECA3775: putative membrane protein [K03475]
* ECA4388: PTS system, IIabc component [K02757; EC 2.7.1.-]
* ECA4408: PTS system EIIc component [K02761]
* ECA4409: PTS system, cellobiose-specific IIb component [K02760; EC 2.7.1.196, 2.7.1.205]
* ECA4433: pts system, cellobiose-specific IIa component [K02759; EC 2.7.1.196, 2.7.1.205]
* ECA4434: PTS system, IIbc component [K02761]
* ECA4435: pts system, IIb component [K02760; EC 2.7.1.196, 2.7.1.205]

[Compounds on the reference map, across all species]
Pyruvate; D-Glucose; Ascorbate; Phosphoenolpyruvate; Sucrose; D-Glucose 6-phosphate; D-Fructose; D-Galactose; N-Acetyl-D-glucosamine; D-Mannose; Cellobiose; Maltose; Lactose; D-Mannose 6-phosphate; D-Glucosamine; D-Glucosamine 6-phosphate; D-Fructose 1,6-bisphosphate; N-Acetyl-D-glucosamine 6-phosphate; Mannitol; D-Mannitol 1-phosphate; alpha,alpha'-Trehalose 6-phosphate; Nitrogen; D-Sorbitol; alpha,alpha-Trehalose; D-Fructose 1-phosphate; Sorbitol 6-phosphate; D-Galactose 6-phosphate; N-Acetyl-D-galactosamine; Salicin; Sorbose; Chitobiose; Galactitol; D-Glucoside; D-Galactosamine; N-Acetylmuramate; Sorbose 1-phosphate; Maltose 6'-phosphate; 2-Amino-2-deoxy-D-gluconate; 6-Phospho-beta-D-glucosyl-(1,4)-D-glucose; Lactose 6'-phosphate; Arbutin; Arbutin 6-phosphate; Salicin 6-phosphate; Galactitol 1-phosphate; N-Acetyl-D-galactosamine 6-phosphate; D-Galactosamine 6-phosphate; 2-O-(alpha-D-Mannosyl)-D-glycerate; L-Ascorbate 6-phosphate; Fructoselysine; Fructoselysine 6-phosphate; Sucrose 6-phosphate; N-Acetylmuramic acid 6-phosphate; 2-O-(6-Phospho-alpha-mannosyl)-D-glycerate; D-Glucosaminate-6-phosphate; Glucoselysine; Glucoselysine-6-phosphate; N,N'-Diacetylchitobiose 6'-phosphate

[Related pathways]
* Fructose and mannose metabolism
